bg11-EX_photon_e:478.046-control_1h_30Context_Model (extrevaro/e-merlin): Glutamate metabolism
Organism: an organism or community that the file does not name
4 reactions and 6 genes.
The model file names no subsystems; reactions are grouped by the subsystem or pathway that their identifiers have in BiGG, VMH, KEGG or MetaCyc, so a group may be only a fragment of its pathway.

1. Glutaminase, EC 1.4.1.13, 1.4.7.1, 3.5.1.2
   H2O + L-Glutamine -> L-Glutamate + Ammonium  (cytosol)
   Genes: SGL_RS09060

2. Glutamate Decarboxylase, EC 4.1.1.15
   H+ + L-Glutamate -> CO2 + 4-Aminobutanoate  (cytosol)
   Genes: SGL_RS04385

3. Glutamine synthetase, EC 6.3.1.2
   ATP C10H12N5O13P3 + L-Glutamate + Ammonium -> ADP C10H12N5O10P2 + H+ + Phosphate + L-Glutamine  (cytosol)
   Genes: SGL_RS04340 or SGL_RS11925

4. Glutamate synthase  NADH2, EC 1.4.1.14
   H+ + NADH + 2-Oxoglutarate + L-Glutamine -> NAD+ + 2 L-Glutamate  (cytosol)
   Genes: SGL_RS02895 and SGL_RS04160

Genes: SGL_RS09060, SGL_RS04385, SGL_RS02895, SGL_RS04160, SGL_RS04340, SGL_RS11925